Thiamine metabolism in Bacteroides sp. CAG:1076 (metagenomic species pangenome msp_0390)
Subsystem of Gut microbiome atlas model msp_0390, a genome-scale metabolic model of Bacteroides sp. CAG:1076 (metagenomic species pangenome msp_0390). It holds 9 reactions.
The model file names no subsystems; reactions are grouped by the subsystem or pathway that their identifiers have in BiGG, VMH, KEGG or MetaCyc, so a group may be only a fragment of its pathway.

1. ATP:4-amino-5-hydroxymethyl-2-methylpyrimidine 5-phosphotransferase (rxn02484), EC 2.7.1.49
   ATP + Toxopyrimidine => ADP + 4-Amino-5-phosphomethyl-2-methylpyrimidine  (cytosol)

2. ATP:4-amino-2-methyl-5-phosphomethylpyrimidine phosphotransferase (rxn03108), EC 2.7.4.7
   ATP + 4-Amino-5-phosphomethyl-2-methylpyrimidine <=> ADP + 4-Amino-2-methyl-5-diphosphomethylpyrimidine  (cytosol)

3. 2-Methyl-4-amino-5-hydroxymethylpyrimidine-diphosphate:4-methyl-5- (rxn02305), EC 2.5.1.3
   H+ + 4-Methyl-5--2-phosphoethyl-thiazole + 4-Amino-2-methyl-5-diphosphomethylpyrimidine <=> PPi + Thiamine phosphate  (cytosol)

4. ATP:thiamin-phosphate phosphotransferase (rxn00438), EC 2.7.4.16
   ATP + Thiamine phosphate <=> ADP + TPP  (cytosol)

5. Thiamin diphosphate phosphohydrolase (rxn00436), EC 3.6.1.15
   H2O + TPP => Phosphate + H+ + Thiamine phosphate  (cytosol)

6. thiamin phosphatase, extracellular (rxn01539), EC 3.1.3.-, 3.1.3.2
   H2O + Thiamine phosphate => Phosphate + H+ + Thiamin  (cytosol)

7. ATP:thiamin pyrophosphotransferase (rxn00440), EC 2.7.6.2
   ATP + Thiamin => AMP + TPP  (cytosol)

8. ATP:thiamin pyrophosphotransferase (rxn00437), EC 2.7.4.15, 2.7.6.2
   ATP + TPP <=> ADP + Thiamin triphosphate  (cytosol)

9. 1-Deoxy-D-xylulose-5-phosphate pyruvate-lyase (carboxylating) (rxn03909), EC 2.2.1.7
   Pyruvate + H+ + Glyceraldehyde3-phosphate => CO2 + 1-deoxy-D-xylulose5-phosphate  (cytosol)